A KEGG organism pathway
Organism: Neisseria meningitidis Z2491 (serogroup A) (Prokaryotes > Bacteria > Betaproteobacteria > Neisseria)
Projected from a reference pathway through KEGG orthologs, so not all of it need apply to this organism.

Interactions and regulation (reference wiring, genes placed by orthology)
NMA0392 [ptsI] activates NMA0391 [ptsH] by phosphorylation.
NMA0391 [ptsH] activates NMA0390 [manXa] by phosphorylation.
NMA0390 [manXa] is linked to D-Mannose 6-phosphate (relation type not given).
D-Mannose is linked to NMA0390 [manXa] (relation type not given).
Nitrogen is linked to NMA0946 [ptsN] (relation type not given).

Genes
NMA0392: phosphoenolpyruvate-protein phosphotransferase [K08483; EC 2.7.3.9]
NMA0391: sugar transport PTS system phosphocarrier protein HPR [K02784]
NMA0390: sugar transport PTS system IIA component [K02793; EC 2.7.1.191]
NMA0946: putative regulatory protein [K02806; EC 2.7.1.-]

This pathway is Phosphotransferase system (PTS) - Neisseria meningitidis Z2491 (serogroup A).
KEGG pathway nma02060
Class: Environmental Information Processing > Membrane transport
